A KEGG organism pathway
Organism: Saccharothrix sp. 6-C (Prokaryotes > Bacteria > Actinomycetota > Saccharothrix)
The steps and any description are KEGG's general ones. This genome's genes are matched to them by orthology.
Only part of this genome's gene assignments is listed here.

Reaction sequence 1 (genes listed for only part of it)
1. AMP => IMP. Reaction R00181.
2. IMP => Inosine. IMP + H2O <=> Inosine + Orthophosphate (R01126, EC 3.1.3.5). Catalysed by 5'-nucleotidase: IOD16_39195.
3. From the substrate of step 1: AMP => Adenosine. AMP + H2O <=> Adenosine + Orthophosphate (R00183, EC 3.1.3.5). Catalysed by 5'-nucleotidase: IOD16_39195.
4. Adenosine => Inosine. Adenosine + H2O <=> Inosine + Ammonia (R01560, EC 3.5.4.4). Catalysed by adenosine deaminase: IOD16_32770; purine-nucleoside/S-methyl-5'-thioadenosine phosphorylase / adenosine deaminase: pgeF (IOD16_28560).
5. Inosine <=> Hypoxanthine. Inosine + Orthophosphate <=> Hypoxanthine + alpha-D-Ribose 1-phosphate (R01863, EC 2.4.2.1). Catalysed by purine-nucleoside/S-methyl-5'-thioadenosine phosphorylase / adenosine deaminase: pgeF.
6. Hypoxanthine => Xanthine. Hypoxanthine + NAD+ + H2O <=> Xanthine + NADH + H+ (R01768, EC 1.17.1.4). Catalysed by xanthine dehydrogenase YagT iron-sulfur-binding subunit: IOD16_12385.
7. Xanthine => Urate. Xanthine + NAD+ + H2O <=> Urate + NADH + H+ (R02103, EC 1.17.1.4). Catalysed by xanthine dehydrogenase YagT iron-sulfur-binding subunit: IOD16_12385.

Reaction sequence 2 (genes listed for only part of it)
1. IMP => Xanthosine 5'-phosphate. Reaction R01130.
2. Xanthosine 5'-phosphate => GMP. ATP + Xanthosine 5'-phosphate + Ammonia <=> AMP + Diphosphate + GMP (R01230, EC 6.3.5.2). Catalysed by GMP synthase (glutamine-hydrolysing): guaA (IOD16_33250). Alternatively: ATP + Xanthosine 5'-phosphate + L-Glutamine + H2O <=> AMP + Diphosphate + GMP + L-Glutamate (R01231, EC 6.3.5.2). Catalysed by GMP synthase (glutamine-hydrolysing): guaA.
3. GMP <=> GDP. ATP + GMP <=> ADP + GDP (R00332, EC 2.7.4.8). Catalysed by guanylate kinase: gmk (IOD16_25370).
4. GDP <=> GTP. ATP + GDP <=> ADP + GTP (R00330, EC 2.7.4.6). Catalysed by nucleoside-diphosphate kinase: ndk (IOD16_03820).

Reaction sequence 3 (genes listed for only part of it)
1. UMP <=> UDP. Reaction R00158.
2. UDP <=> UTP. ATP + UDP <=> ADP + UTP (R00156, EC 2.7.4.6). Catalysed by nucleoside-diphosphate kinase: ndk.
3. UTP => CTP. ATP + UTP + Ammonia <=> ADP + Orthophosphate + CTP (R00571, EC 6.3.4.2). Catalysed by CTP synthase: IOD16_26760. Alternatively: ATP + UTP + L-Glutamine + H2O <=> ADP + Orthophosphate + CTP + L-Glutamate (R00573, EC 6.3.4.2). Catalysed by CTP synthase: IOD16_26760.
4. CTP <=> CDP. ATP + CDP <=> ADP + CTP (R00570, EC 2.7.4.6). Catalysed by nucleoside-diphosphate kinase: ndk.

Reaction sequence 4 (genes listed for only part of it)
1. ADP => dADP. Reaction R02017.
2. dADP <=> dATP. ATP + dADP <=> ADP + dATP (R01137, EC 2.7.4.6). Catalysed by nucleoside-diphosphate kinase: ndk.
3. New starting compound: GDP => dGDP. Reaction R02019.
4. dGDP <=> dGTP. ATP + dGDP <=> ADP + dGTP (R01857, EC 2.7.4.6). Catalysed by nucleoside-diphosphate kinase: ndk.
5. New starting compound: CDP => dCDP. Reaction R02024.
6. dCDP <=> dCTP. ATP + dCDP <=> ADP + dCTP (R02326, EC 2.7.4.6). Catalysed by nucleoside-diphosphate kinase: ndk.
7. New starting compound: UDP <=> dUDP. Reaction R02018.
8. dUDP <=> dUTP. ATP + dUDP <=> ADP + dUTP (R02331, EC 2.7.4.6). Catalysed by nucleoside-diphosphate kinase: ndk.

Reaction sequence 5 (genes listed for only part of it)
1. UDP <=> dUDP. Reaction R02018.
2. dUDP <=> dUTP. Reaction R02331 (ndk), as in step 8 of reaction sequence 4.
3. dUTP => dUMP. dUTP + H2O <=> dUMP + Diphosphate (R02100, EC 3.6.1.23). Catalysed by dUTP diphosphatase: dut (IOD16_05815).
4. dUMP => dTMP. Reaction R02101 or R06613.
5. dTMP => dTDP. ATP + dTMP <=> ADP + dTDP (R02094, EC 2.7.4.9). Catalysed by dTMP kinase: IOD16_32080, IOD16_38280.
6. dTDP <=> dTTP. ATP + dTDP <=> ADP + dTTP (R02093, EC 2.7.4.6). Catalysed by nucleoside-diphosphate kinase: ndk.

Reaction sequence 6 (genes listed for only part of it)
1. GMP => Guanosine. GMP + H2O <=> Guanosine + Orthophosphate (R01227, EC 3.1.3.5). Catalysed by 5'-nucleotidase: IOD16_39195.
2. Guanosine <=> Guanine. Guanosine + Orthophosphate <=> Guanine + alpha-D-Ribose 1-phosphate (R02147, EC 2.4.2.1). Catalysed by purine-nucleoside/S-methyl-5'-thioadenosine phosphorylase / adenosine deaminase: pgeF.
3. Guanine => Xanthine. Reaction R01676.
4. Xanthine => Urate. Reaction R02103 (IOD16_12385), as in step 7 of reaction sequence 1.

Further reactions
  ADP <=> ATP. ATP + NDP <=> ADP + Nucleoside triphosphate (R00331, EC 2.7.4.6). Catalysed by nucleoside-diphosphate kinase: ndk.
  Hypoxanthine => IMP. IMP + Diphosphate <=> Hypoxanthine + 5-Phospho-alpha-D-ribose 1-diphosphate (R01132, EC 2.4.2.8). Catalysed by hypoxanthine phosphoribosyltransferase: hpt (IOD16_38355).
  dGTP => Deoxyguanosine. dGTP + H2O <=> Deoxyguanosine + Triphosphate (R01856, EC 3.1.5.1). Catalysed by dGTPase: IOD16_04375.
  dGMP => Deoxyguanosine. dGMP + H2O <=> Deoxyguanosine + Orthophosphate (R01968, EC 3.1.3.5). Catalysed by 5'-nucleotidase: IOD16_39195.
  Guanine => GMP. GMP + Diphosphate <=> Guanine + 5-Phospho-alpha-D-ribose 1-diphosphate (R01229, EC 2.4.2.8). Catalysed by hypoxanthine phosphoribosyltransferase: hpt.
  dGMP <=> dGDP. ATP + dGMP <=> ADP + dGDP (R02090, EC 2.7.4.8). Catalysed by guanylate kinase: gmk.
  Uracil => UMP. UMP + Diphosphate <=> Uracil + 5-Phospho-alpha-D-ribose 1-diphosphate (R00966, EC 2.4.2.9). Catalysed by uracil phosphoribosyltransferase: upp (IOD16_32660); pyrimidine operon attenuation protein / uracil phosphoribosyltransferase: pyrR (IOD16_25410).
  UMP => Uridine. UMP + H2O <=> Uridine + Orthophosphate (R00963, EC 3.1.3.5). Catalysed by 5'-nucleotidase: IOD16_39195.
  CMP => Cytidine. CMP + H2O <=> Cytidine + Orthophosphate (R00511, EC 3.1.3.5). Catalysed by 5'-nucleotidase: IOD16_39195.
  Cytidine => Uridine. Cytidine + H2O <=> Uridine + Ammonia (R01878, EC 3.5.4.5). Catalysed by cytidine deaminase: IOD16_32785.
  dUMP => dUDP. ATP + dUMP <=> ADP + dUDP (R02098, EC 2.7.4.9). Catalysed by dTMP kinase: IOD16_32080, IOD16_38280.
  dUMP => Deoxyuridine. dUMP + H2O <=> Deoxyuridine + Orthophosphate (R02102, EC 3.1.3.5). Catalysed by 5'-nucleotidase: IOD16_39195.
  Deoxyuridine => dUMP. ATP + Deoxyuridine <=> ADP + dUMP (R02099, EC 2.7.1.21). Catalysed by thymidine kinase: IOD16_15915.
  dCMP => Deoxycytidine. dCMP + H2O <=> Deoxycytidine + Orthophosphate (R01664, EC 3.1.3.5). Catalysed by 5'-nucleotidase: IOD16_39195.
  Deoxycytidine => Deoxyuridine. Deoxycytidine + H2O <=> Deoxyuridine + Ammonia (R02485, EC 3.5.4.5). Catalysed by cytidine deaminase: IOD16_32785.
  dTMP => Thymidine. dTMP + H2O <=> Thymidine + Orthophosphate (R01569, EC 3.1.3.5). Catalysed by 5'-nucleotidase: IOD16_39195.
  Thymidine => dTMP. ATP + Thymidine <=> ADP + dTMP (R01567, EC 2.7.1.21). Catalysed by thymidine kinase: IOD16_15915.
  dTTP => dTMP. dTTP + H2O <=> dTMP + Diphosphate (R11323, EC 3.6.1.-). Catalysed by nucleoside triphosphate pyrophosphatase: maf (IOD16_32455).
  Adenosine <=> Adenine. Adenosine + Orthophosphate <=> Adenine + alpha-D-Ribose 1-phosphate (R01561, EC 2.4.2.1). Catalysed by purine-nucleoside/S-methyl-5'-thioadenosine phosphorylase / adenosine deaminase: pgeF.
  Xanthine => Xanthosine 5'-phosphate. Xanthosine 5'-phosphate + Diphosphate <=> Xanthine + 5-Phospho-alpha-D-ribose 1-diphosphate (R02142, EC 2.4.2.8). Catalysed by hypoxanthine phosphoribosyltransferase: hpt.
  Xanthosine 5'-phosphate => Xanthosine. Xanthosine 5'-phosphate + H2O <=> Xanthosine + Orthophosphate (R02719, EC 3.1.3.5). Catalysed by 5'-nucleotidase: IOD16_39195.
  UTP => UMP. UTP + H2O <=> UMP + Diphosphate (R00662, EC 3.6.1.-). Catalysed by nucleoside triphosphate pyrophosphatase: maf.
  CTP => CMP. CTP + H2O <=> CMP + Diphosphate (R00515, EC 3.6.1.-). Catalysed by nucleoside triphosphate pyrophosphatase: maf.
  XTP => Xanthosine 5'-phosphate. XTP + H2O <=> Xanthosine 5'-phosphate + Diphosphate (R02720, EC 3.6.1.66). Catalysed by XTP/dITP diphosphohydrolase: rdgB (IOD16_02980).
  dIDP <=> dITP. ATP + dIDP <=> ADP + dITP (R03530, EC 2.7.4.6). Catalysed by nucleoside-diphosphate kinase: ndk.
  dITP => 2'-Deoxyinosine 5'-phosphate. dITP + H2O <=> 2'-Deoxyinosine 5'-phosphate + Diphosphate (R03531, EC 3.6.1.66). Catalysed by XTP/dITP diphosphohydrolase: rdgB.
  2'-Deoxyinosine 5'-phosphate => Deoxyinosine. 2'-Deoxyinosine 5'-phosphate + H2O <=> Deoxyinosine + Orthophosphate (R12958, EC 3.1.3.5). Catalysed by 5'-nucleotidase: IOD16_39195.
  IDP <=> ITP. ATP + IDP <=> ADP + ITP (R00722, EC 2.7.4.6). Catalysed by nucleoside-diphosphate kinase: ndk.
  dAMP => Deoxyadenosine. dAMP + H2O <=> Deoxyadenosine + Orthophosphate (R02088, EC 3.1.3.5). Catalysed by 5'-nucleotidase: IOD16_39195.
  Deoxyadenosine => Deoxyinosine. Deoxyadenosine + H2O <=> Deoxyinosine + Ammonia (R02556, EC 3.5.4.4). Catalysed by adenosine deaminase: IOD16_32770.

This pathway is Nucleotide metabolism - Saccharothrix sp. 6-C.
KEGG pathway sacx01232
Class: Pathway map

Modules complete in this genome
  Adenine ribonucleotide biosynthesis, IMP => ADP,ATP (M00049)
